Transport, Outer Membrane in an organism or community that the file does not name
Subsystem of SRR9275023.asm1 (Gibbons-Lab/2021_microbiome_course_data), a genome-scale metabolic model of an organism or community that the file does not name. It holds 20 reactions.
The model file names no subsystems; reactions are grouped by the subsystem or pathway that their identifiers have in BiGG, VMH, KEGG or MetaCyc, so a group may be only a fragment of its pathway.

1. 2 5 diketo D gluconate transport via diffusion  extracellular to periplasm (25DKGLCNtex)
   2,5-diketo-D-gluconate [extracellular space] <-> 2,5-diketo-D-gluconate [periplasm]

2. Ketogluconate transport via diffusion  extracellular to periplasm (2DHGLCNtex)
   2-Dehydro-D-gluconate [extracellular space] <-> 2-Dehydro-D-gluconate [periplasm]

3. 3OXOADPt LPAREN ex RPAREN (3OXOADPt_ex)
   3-Oxoadipate [extracellular space] <-> 3-Oxoadipate [periplasm]

4. 4-Hydroxybenzoate transport (extracellular) (4HBZtex)
   4-Hydroxybenzoate [extracellular space] <-> 4-Hydroxybenzoate [periplasm]

5. Beta Alaninamide transport via diffusion  extracellular to periplasm (BLAMDtex)
   Beta Alaninamide [extracellular space] <-> Beta Alaninamide [periplasm]

6. Benzyl alcohol transport via diffusion (extraorganism to periplasm) (BZALCtex)
   Benzyl alcohol [periplasm] <-> Benzyl alcohol [extracellular space]

7. Co transport via diffusion (extracellular to periplasm) (COt_1)
   Carbon monoxide [extracellular space] <-> Carbon monoxide [periplasm]
   Genes: none (spontaneous)

8. Creatine transport via diffusion  extracellular to periplasm (CREATtex)
   Creatine cytosol [extracellular space] <-> Creatine cytosol [periplasm]

9. Creatinine transport via diffusion  extracellular to periplasm (CRTNtex)
   Creatinine [extracellular space] <-> Creatinine [periplasm]

10. Ferric-dicitrate transport via ton system (extracellular) (FE3DCITtonex)
   Fe(III)dicitrate [extracellular space] + H+ [periplasm] -> Fe(III)dicitrate [periplasm] + H+ [cytosol]

11. Fe-enterobactin transport via ton system (extracellular) (FEENTERtonex)
   Fe-enterobactin [extracellular space] + H+ [periplasm] -> Fe-enterobactin [periplasm] + H+ [cytosol]

12. Glutarate transport via diffusion  extracellular to periplasm (GLUTARtex)
   Glutarate [extracellular space] <-> Glutarate [periplasm]

13. Bicarbonate transport via diffusion (extracellular to periplasm) (HCO3tex)
   Bicarbonate [extracellular space] <-> Bicarbonate [periplasm]

14. Indole 3 acetate transport  exterior (IND3ACtex)
   Indole 3 acetate [periplasm] <-> Indole 3 acetate [extracellular space]

15. Maltohexaose transport via diffusion (extracellular to periplasm) irreversible (MALTHXtexi)
   Maltohexaose [extracellular space] -> Maltohexaose [periplasm]

16. MaltoseMaltotriose transport via diffusion (extracellular to periplasm) irreversible (MALTtexi)
   Maltose [extracellular space] -> Maltose [periplasm]

17. Phenylethanol transport difusion (PEALtex)
   Phenylethyl alcohol [extracellular space] <-> Phenylethyl alcohol [periplasm]

18. R 3 Hydroxy acid transport diffusion C142  extracellularperiplasm (RHA142tex)
   3 hydroxy 5Z 8Z tetradecedienic acid [periplasm] <-> 3 hydroxy 5Z 8Z tetradecedienic acid [extracellular space]

19. Salmochelin S4 Fe III transport via ton system extracellular (SALCHS4FEtonex)
   H+ [periplasm] + Salmochelin-S4-Fe-III [extracellular space] -> H+ [cytosol] + Salmochelin-S4-Fe-III [periplasm]

20. Trinitrotoluene transport via diffusion  extracellular to periplasm  irreversible (TNTtex)
   2 4 6 Trinitrotoluene [extracellular space] -> 2 4 6 Trinitrotoluene [periplasm]